# Two-component system - Methylorubrum extorquens AM1
KEGG pathway mea02020
Organism: Methylorubrum extorquens AM1 (Prokaryotes > Bacteria > Alphaproteobacteria > Methylorubrum)
Projected from a reference pathway through KEGG orthologs, so not all of it need apply to this organism.
Class: Environmental Information Processing > Signal transduction

Two-component signal transduction systems enable bacteria to sense, respond, and adapt to changes in their environment or in their intracellular state. Each two-component system consists of a sensor protein-histidine kinase (HK) and a response regulator (RR). In the prototypical two-component pathway, the sensor HK phosphorylates its own conserved His residue in response to a signal(s) in the environment. Subsequently, the phosphoryl group of HK is transferred onto a specific Asp residue on the RR. The activated RR can then effect changes in cellular physiology, often by regulating gene expression. Two-component pathways thus often enable cells to sense and respond to stimuli by inducing changes in transcription.

Interactions and regulation (reference wiring, genes placed by orthology)
Orthophosphate is linked to Mex_1p2882 [phoR] (relation type not given).
Mex_1p2882 [phoR] activates phoB by phosphorylation.
Potassium cation is linked to Mex_1p2704 [envZ] (relation type not given).
Mex_1p2704 [envZ] activates ompR by phosphorylation.
L-Noradrenaline/L-Adrenaline activates Mex_1p1198 [qseC]/Mex_1p2582 [qseC]/Mex_2p1016 [qseC].
Mex_1p1198 [qseC]/Mex_1p2582 [qseC]/Mex_2p1016 [qseC] activates Mex_1p1199 [qseB]/Mex_1p2581 [qseB]/Mex_2p1015 [qseB] by phosphorylation.
Mex_1p1199 [qseB]/Mex_1p2581 [qseB]/Mex_2p1015 [qseB] induces expression of putative flagellin (flaA-like group (putative flagellin (flaA-like, Mex_1p0159 [fliC], Mex_1p1031 [fliC], Mex_1p1032 [fliC]) and motA/Mex_1p5287 [motA].
Potassium cation activates kdpD.
kdpD activates kdpE by phosphorylation.
kdpE induces expression of kdpA, kdpB and kdpC.
glnD activates glnB.
glnB activates glnL.
glnL activates glnG by phosphorylation.
glnG induces expression of glnII/glnA/Mex_1p4098 [glnA].
Nitrogen is linked to glnL and ntrY (relation type not given).
ntrY activates glnG by phosphorylation.
glnG induces expression of Mex_1p0924 [nifA].
Succinate/(S)-Malate/L-Aspartate is linked to Mex_1p1044 [dctB]/Mex_1p3272 [dctB] (relation type not given).
Mex_1p1044 [dctB]/Mex_1p3272 [dctB] activates Mex_1p1043 [dctD]/Mex_1p3273 [dctD] by phosphorylation.
Mex_1p1043 [dctD]/Mex_1p3273 [dctD] induces expression of dctA.
L-Noradrenaline/L-Adrenaline is linked to Mex_1p1198 [qseC]/Mex_1p2582 [qseC]/Mex_2p1016 [qseC] (relation type not given).
Mex_1p1022 [chvG] activates chvI by phosphorylation.
The complex of Mex_1p1421 [cheA]/Mex_1p3041 [cheA] + conserved hypothetical protein group (conserved hypothetical protein, Mex_1p0082 [mcp], Mex_1p0493 [mcp], Mex_1p0557 [mcp], Mex_1p0572 [mcp], Mex_1p0585 [mcp], Mex_1p1051 [mcp], Mex_1p1104 [mcp], Mex_1p1582 [mcp], Mex_1p2055 [mcp], Mex_1p2286 [mcp], Mex_1p2385 [mcp], Mex_1p2522 [mcp], Mex_1p3360 [mcp], Mex_1p3876 [mcp], Mex_1p4457 [mcp], Mex_1p4953 [mcp], Mex_1p5118 [mcp], Mex_1p5140 [mcp]) + cheW/Mex_1p3037 [cheW]/Mex_1p3039 [cheW] activates cheY group (cheY, Mex_1p0334 [cheY], Mex_1p0722 [cheY], Mex_1p3177 [cheY], Mex_2p0023 [cheY]) and cheB/Mex_1p0686 [cheBR] by phosphorylation.
cheB/Mex_1p0686 [cheBR] inhibits conserved hypothetical protein group by demethylation.
cheR/Mex_1p3038 [cheR]/Mex_1p0686 [cheBR] activates conserved hypothetical protein group by methylation.
Mex_1p0525 [divJ] activates Mex_1p0741 [divK]/Mex_1p4608 [divK] by phosphorylation.
Mex_1p0741 [divK]/Mex_1p4608 [divK] activates Mex_1p0362 [pleC]/Mex_1p0683 [pleC].
Mex_1p0741 [divK]/Mex_1p4608 [divK] indirectly inhibits cckA.
cckA activates Mex_1p1420 [chpT] by phosphorylation.
Mex_1p1420 [chpT] inhibits putative response regulator receiver by phosphorylation.
Mex_1p1420 [chpT] activates ctrA/Mex_2p0697 [ctrA] by phosphorylation.
Oxygen is linked to fixL/Mex_1p1833 [fixL] (relation type not given).
fixL/Mex_1p1833 [fixL] activates fixJ by phosphorylation.
fixJ induces expression of Mex_1p0924 [nifA] and fixK/Mex_1p3739 [fixK].
cis-11-Methyl-2-dodecenoic acid/12-Methyltetradecanoic acid is linked to Mex_2p1314 [rpfC] (relation type not given).
Mex_2p1314 [rpfC] activates Mex_1p0098 [rpfG]/Mex_1p3743 [rpfG]/Mex_2p0809 [rpfG] by phosphorylation.
Mex_2p1314 [rpfC] dissociates from Mex_2p1060 [rpfF].
Mex_1p0098 [rpfG]/Mex_1p3743 [rpfG]/Mex_2p0809 [rpfG] acts indirectly on rpoN.
regS activates regR by phosphorylation.
regR induces expression of pufM group (pufM, pufL, pufA, pufB), puhA, cycA group (cycA, Mex_1p0234 [CYC], Mex_1p0244 [CYC], Mex_1p3046 [CYC], Mex_2p1128 [CYC]), Mex_1p0924 [nifA], petA, petB, petC, cydA group (cydA, Mex_1p1952 [cydA], Mex_1p4206 [cydA], Mex_2p1123 [cydA]), qxtB/cydB and Mex_1p1162 [cydX].

Genes
Mex_1p2882: PhoR-like sensor histidine kinase [K07636; EC 2.7.13.3]
phoB (Mex_1p5169): phosphate regulon transcriptional regulatory protein PhoB [K07657]
pstS (Mex_1p5164): phosphate ABC transporter, periplasmic phosphate binding protein [K02040]
Mex_1p1461: Putative acid phosphatase [K09474; EC 3.1.3.2]
Mex_1p2704: putative integral membrane sensor signal transduction histidine kinase [K07638; EC 2.7.13.3]
ompR (Mex_1p2705): DNA-binding response regulator in two-component regulatory system with EnvZ [K07659]
Mex_1p2849: putative serine protease precursor [K04771; EC 3.4.21.107]
Mex_1p4199: Serine protease DO-like protein [K04771; EC 3.4.21.107]
depP (Mex_1p5141): periplasmic serine protease (DegP) [K04771; EC 3.4.21.107]
multidrug efflux protein (Mex_1p2486): RND efflux transporter, membrane fusion protein subunit [K07799]
multidrug efflux protein (Mex_1p2487): RND efflux transporter [K07788]
multidrug efflux system (Mex_1p2488): RND efflux exporter [K07789]
Mex_2p0114: putative efflux protein [K07798]
Mex_2p0113: heavy metal efflux pump, CzcA family [K07787]
cusA (Mex_2p0217): copper/silver efflux system, membrane component [K07787]
Mex_1p1198: putative integral membrane sensor signal transduction histidine kinase precursor [K07645; EC 2.7.13.3]
Mex_1p2582: integral membrane sensor signal transduction histidine kinase precursor [K07645; EC 2.7.13.3]
Mex_2p1016: integral membrane sensor signal transduction histidine kinase [K07645; EC 2.7.13.3]
Mex_1p1199: DNA-binding response regulator in two-component regulatory system [K07666]
Mex_1p2581: DNA-binding response regulator in two-component regulatory system [K07666]
Mex_2p1015: DNA-binding response regulator in two-component regulatory system [K07666]
Mex_1p0159: conserved hypothetical protein, putative flagellin protein (fragment) [K02406]
putative flagellin (flaA-like (Mex_1p0502): flaB-like) [K02406]
Mex_1p1031: conserved hypothetical protein with putative Flagellin C-terminal domain [K02406]
Mex_1p1032: conserved hypothetical protein with putative Flagellin C-terminal domain [K02406]
motA (Mex_1p0469): Chemotaxis protein MotA (Motility protein A) [K02556]
Mex_1p5287: putative chemotaxis protein (flagellar motor component) [K02556]
kdpD (Mex_1p0132): sensory histidine kinase in two-component regulatory system wtih KdpE [K07646; EC 2.7.13.3]
kdpE (Mex_1p0133): response regulator in two-component regulatory system with KdpD, regulation of potassium translocation (OmpR family) [K07667]
kdpA (Mex_1p0128): Potassium-transporting ATPase A chain (Potassium-translocating ATPase A chain, ATP phosphohydrolase [potassium-transporting] A chain, Potassium binding and translocating subunit A) [K01546]
kdpB (Mex_1p0130): Potassium-transporting ATPase B chain (Potassium-translocating ATPase B chain) (ATP phosphohydrolase [potassium-transporting] B chain) (Potassium binding and translocating subunit B) [K01547; EC 7.2.2.6]
kdpC (Mex_1p0131): Potassium-transporting ATPase C chain (Potassium-translocating ATPase C chain) (ATP phosphohydrolase [potassium-transporting] C chain) (Potassium binding and translocating subunit C) [K01548]
Mex_1p1108: conserved hypothetical protein, putative membrane proteine [K07793]
Mex_1p1107: hypothetical protein, putative membrane domain [K07794]
Mex_1p1109: conserved hypothetical protein precursor [K07795]
Mex_1p1500: putative cytochrome c oxidase assembly protein [K02259; EC 1.17.99.9]
dnaA (Mex_1p0001): DNA replication initiator protein, transcriptional regulator of replication and housekeeping genes [K02313]
Mex_1p1022: integral membrane sensor signal transduction histidine kinase [K14980; EC 2.7.13.3]
chvI (Mex_1p1023): Two-component response regulator ChvI [K14981]
Mex_1p0607: D-alanyl-D-alanine dipeptidase [K08641; EC 3.4.13.22]
Mex_1p2137: putative carbon-carbon lyase, HpcH/HpaI aldolase/citrate lyase family [K01644; EC 4.1.3.34]
Mex_1p2312: hypothetical protein [K01644; EC 4.1.3.34]
Mex_1p1765: etrahydromethanopterin-linked formaldehyde oxidation protein [K05966; EC 2.4.2.52]
oxlT (Mex_1p0798): oxalate/formate antiporter [K08177]
oxlT (Mex_1p0992): oxalate/formate antiporter [K08177]
oxlT (Mex_1p0993): oxalate/formate antiporter [K08177]
oxlT (Mex_1p1925): putative oxalate/formate antiporter [K08177]
oxlT (Mex_1p2127): putative oxalate/formate antiporter [K08177]
Mex_1p4744: putative two-component transcriptional regulator, LuxR family [K07684]
Mex_1p2756: Sensor histidine kinase [K07675; EC 2.7.13.3]
Mex_1p3481: putative transmembrane histidine kinase; putative domains: HK dimerisation, ATPase [K07675; EC 2.7.13.3]
mxcQ (Mex_1p4896): integral membrane sensor signal transduction histidine kinase [K07675; EC 2.7.13.3]
putative response regulator (Mex_1p2755): Input and output domains: CheY and HTH LuxR family [K07689]
putative response regulator (Mex_1p3482): Input and output domains: CheY and HTH LuxR family [K07689]
ampC (Mex_1p1373): beta-lactamase/D-ala carboxypeptidase; penicillin resistance, penicillin-binding protein (PBP) [K01467; EC 3.5.2.6]
putative fatty acid desaturase (Mex_1p3191): putative membrane protein [K10255; EC 1.14.19.23, 1.14.19.45]
Mex_1p2442: Flp/Fap pilin component [K02651]
Mex_1p2709: Putative PilA2 pilus assembly protein, Flp/Fap pilin component (fragment) [K02651]
cpaB (Mex_1p2444): pilus assembly protein cpaB [K02279]
putative pilus assembly protein (Mex_1p2445): putative precursor [K02280]
cpaE (Mex_1p2447): pilus assembly protein cpaE [K02282]
cpaF (Mex_1p2448): secretory protein kinase, cpaF [K02283; EC 7.4.2.8]
Mex_1p2449: Pilus assembly protein, type II secretion protein [K12510]
conserved hypothetical protein (Mex_1p2450): putative membrane protein [K12511]
glnD (Mex_1p0229): [Protein-PII] uridylyltransferase (PII uridylyl-transferase) (Uridylyl-removing enzyme) (UTase) [K00990; EC 2.7.7.59]
glnB (Mex_1p2376): regulatory protein (P-II) for nitrogen assimilation by glutamine synthetase (ATase) [K04751]
glnL (Mex_1p3020): sensory histdine kinase (soluble) in two-component regulatory system with GlnG, nitrogen regulation (nitrogen regulator II, NRII); Domains: HK homodimeric, ATPase and PAS [K07708; EC 2.7.13.3]
glnG (Mex_1p3021): two-component sigma-54 specific nitrogen transcriptional regulator, Fis subfamily; N-terminal response receiver [K07712]
glnII (Mex_1p2378): glutamine synthetase II [K01915; EC 6.3.1.2]
glnA (Mex_1p2379): glutamine synthetase, type I [K01915; EC 6.3.1.2]
Mex_1p4098: putative glutamine synthetase III (glnT) [K01915; EC 6.3.1.2]
ntrY (Mex_1p3023): nitrogen regulatory signal transduction histidine kinase NtrY [K13598; EC 2.7.13.3]
glnG (Mex_1p3024): two-component sigma-54 specific nitrogen transcriptional regulator, Fis subfamily; N-terminal response receiver [K07712, K13599]
Mex_1p0924: putative two-component sigma-54 specific transcriptional regulator; with N-terminal response receiver, GAF and ATPase domains [K02584]
atoE (Mex_1p2351): short-chain fatty acid transporter (scFAT family) [K02106]
Mex_1p3455: putative 3-ketoacyl-CoA thiolase (Fatty oxidation complex beta subunit) (Beta-ketothiolase) (Acetyl-CoA acyltransferase) (fadA-like) [K00626; EC 2.3.1.9]
phaA (Mex_1p3700): beta-ketothiolase [K00626; EC 2.3.1.9]
Mex_1p1044: putative sensor histidine kinase precursor, putative transcriptional regulator of C4 dicarboxylate transporter [K10125; EC 2.7.13.3]
Mex_1p3272: putative sensor histidine kinase, putative transcriptional regulator of C4 dicarboxylate transporter [K10125; EC 2.7.13.3]
Mex_1p1043: two-component DctB-like sigma-54 specific transcriptional regulator; with N-terminal response regulator receiver and ATPase domains [K10126]
Mex_1p3273: two-component DctB-like sigma-54 specific transcriptional regulator; with N-terminal response regulator receiver and ATPase domains [K10126]
dctA (Mex_1p2326): sodium:dicarboxylate symporter (DAACS family) [K11103]
dctA (Mex_1p3271): citrate and C4-dicarboxylic acids transport protein (DAACS family) [K11103]
dctA (Mex_1p4339): C4-dicarboxylic acid, orotate and citrate transporter [K11103]
rpoN (Mex_1p2466): sigma N (sigma 54) factor of RNA polymerase [K03092]
cheR (Mex_1p1425): glutamate methyltransferase, chemotactic response regulator [K00575; EC 2.1.1.80]
Mex_1p3038: putative MCP methyltransferase, CheR-type [K00575; EC 2.1.1.80]
Mex_1p0686: putative sensory histidine kinase, putative methyltransferase, putative sensory_box: PAS domain S-box domain [K13924; EC 2.1.1.80, 3.1.1.61]
Mex_1p0082: Methyl-accepting chemotaxis receptor/sensory transducer [K03406]
Mex_1p0493: putative methyl-accepting chemotaxis sensory transducer [K03406]
Mex_1p0557: methyl-accepting chemotaxis receptor/sensory transducer [K03406]
Mex_1p0572: putative chemoreceptor y4sI (Methyl-accepting chemotaxis protein) [K03406]
Mex_1p0585: putative methyl-accepting chemotaxis receptor/sensory transducer [K03406]
Mex_1p1051: putative methyl-accepting chemotaxis sensory transducer [K03406]
Mex_1p1104: Methyl-accepting chemotaxis sensory transducer precursor [K03406]
conserved hypothetical protein (Mex_1p1343): putative exported protein [K03406]
Mex_1p1582: putative Methyl-accepting chemotaxis receptor/sensory transducer [K03406]
Mex_1p2055: putative methyl-accepting chemotaxis sensory transducer precursor [K03406]
Mex_1p2286: putative methyl-accepting chemotaxis sensory transducer [K03406]
Mex_1p2385: methyl-accepting chemotaxis receptor/sensory transducer with PAS domain [K03406]
Mex_1p2522: methyl-accepting chemotaxis sensory transducer [K03406]
Mex_1p3360: methyl-accepting chemotaxis receptor transducer precursor [K03406]
Mex_1p3876: methyl-accepting chemotaxis sensory transducer [K03406]
conserved hypothetical protein (Mex_1p4269): putative exported protein [K03406]
Mex_1p4457: putative methyl-accepting chemotaxis sensory transducer [K03406]
Mex_1p4953: putative methyl-accepting chemotaxis receptor/sensory transducer with PAS domain [K03406]
Mex_1p5118: putative methyl-accepting chemotaxis sensory transducer precursor; histidine kinase HAMP domain [K03406]
Mex_1p5140: conserved hypothetical protein with putative Methyl-accepting chemotaxis protein domain [K03406]
cheW (Mex_1p1422): Chemotaxis signal transduction/oligomerization protein [K03408]
Mex_1p3037: Hypothetical protein [K03408]
Mex_1p3039: cheW-like protein [K03408]
Mex_1p1421: signal transduction histidine kinase with N-terminal phosphotransfer, CheW-like and C-terminal response regulator receiver domains [K03407; EC 2.7.13.3]
Mex_1p3041: signal transduction histidine kinase with N-terminal phosphotransfer and C-terminal response regulator receiver domains [K03407; EC 2.7.13.3]
Mex_1p0334: putative response regulator receiver (CheY-like protein) [K03413]
Mex_1p0722: putative response regulator receiver (CheY-like protein) [K03413]
cheY (Mex_1p1423): Chemotaxis response regulator receiver [K03413]
Mex_1p3177: response regulator receiver [K03413]
Mex_2p0023: Putative response regulator receiver (CheY-like protein) [K03413]
cheB (Mex_1p1424): Chemotaxis response regulator protein-glutamate methylesterase [K03412; EC 3.1.1.61, 3.5.1.44]
cheB (Mex_1p3042): Chemotaxis response regulator protein-glutamate methylesterase [K03412; EC 3.1.1.61, 3.5.1.44]
Mex_1p4471: putative Bacteriophytochrome (light-regulated signal transduction histidine kinase), PhyB2 [K11354; EC 2.7.13.3]
Mex_1p0362: putative PAS sensor signal transduction histidine kinase [K07716; EC 2.7.13.3]
Mex_1p0683: putative integral membrane sensor signal transduction histidine kinase [K07716; EC 2.7.13.3]
Mex_1p0525: Two-component sensor histidine kinase with a PAS domain [K11357; EC 2.7.13.3]
Mex_1p0741: putative response regulator receiver [K11443]
Mex_1p4608: putative response regulator receiver [K11443]
cckA (Mex_1p2722): sensor hybrid histidine kinase with multiple PAS and response regulator receiver domains [K13587; EC 2.7.13.3]
Mex_1p1420: conserved hypothetical protein [K13588]
ctrA (Mex_1p0590): Cell cycle transcriptional regulator ctrA (Response regulator sokA) [K13584]
Mex_2p0697: two component transcriptional regulator, winged helix family [K13584]
putative response regulator receiver (Mex_1p3488): CheY-like protein [K13589]
Mex_1p1272: putative tripartite ATP-independent periplasmic transporter, periplasmic binding protein precursor (tat pathway signal) [K11688]
Mex_1p2080: putative ABC transporter substrate-binding protein, putative C4-dicarboxylate-binding periplasmic protein DctP precursor [K11688]
Mex_1p2499: putative extracellular solute-binding protein family 7, twin-arginine translocation pathway signal [K11688]
Mex_1p1273: putative tripartite ATP-independent periplasmic transporter; putative membrane protein [K11689]
Mex_1p1274: putative tripartite ATP-independent periplasmic transporter, putative membrane component [K11690]
Mex_1p2081: putative ABC transporter permease protein [K21393]
Mex_1p1833: PAS/PAC sensor signal transduction histidine kinase (fragment) [K14986; EC 2.7.13.3]
fixL (Mex_1p3741): two component low oxygen sensor histidine kinase with PAS domains, FixL [K14986; EC 2.7.13.3]
fixL (Mex_1p3826): two component low oxygen sensor histidine kinase with PAS domains; FixL [K14986; EC 2.7.13.3]
fixJ (Mex_1p1832): Transcriptional regulatory protein fixJ [K14987]
fixJ (Mex_1p3740): two component transcriptional regulator, LuxR family; putative nitrogen fixation transcriptional regulator FixJ [K14987]
fixJ (Mex_1p3825): two component transcriptional regulator, LuxR family; putative nitrogen fixation transcriptional regulator FixJ [K14987]
Mex_1p3739: Putative transcriptional regulator, Crp/Fnr family [K15861]
fixK (Mex_1p3820): putative transcriptional regulator, Crp/Fnr family [ [K15861]
flbD (Mex_1p4478): two-component flagellar sigma-54 dependent transcriptional regulator, Fis family [K10943]
gltL (Mex_1p4349): glutamate and aspartate transporter subunit; ATP-binding component of ABC superfamily [K10004; EC 7.4.2.1]
gltK (Mex_1p4348): glutamate and aspartate transporter subunit; membrane component of ABC superfamily [K10002]
gltJ (Mex_1p4347): glutamate and aspartate transporter subunit; membrane component of ABC superfamily [K10003]
gltI (Mex_1p4346): glutamate and aspartate transporter subunit; periplasmic-binding component of ABC superfamily [K10001]
Mex_2p1314: putative Sensory/regulatory protein rpfC [K10715; EC 2.7.13.3]
Mex_1p0098: putative metal dependent phosphohydrolase with a response regulator receiver domain; HD-GYP domain protein [K13815]
Mex_1p3743: putative metal dependent phosphohydrolase with a response regulator receiver domain; HD-GYP domain protein [K13815]
Mex_2p0809: Putative response regulator (rpfG) [K13815]
Mex_1p0397: putative cyclic nucleotide-binding domain [K10914]
Mex_1p4586: putative DNA-binding transcriptional dual regulator [K10914]
Mex_2p1060: Putative enoyl-CoA hydratase [K13816]
glsA (Mex_1p2377): glutaminase [K01425; EC 3.5.1.2]
regS (Mex_1p0420): two component sensor histidine kinase, RegS [K15011; EC 2.7.13.3]
regR (Mex_1p0421): two-component transcriptional regulator RegR, Fis family [K15012]
pufM (Mex_1p2934): photosynthetic reaction center M protein [K08929]
pufL (Mex_1p2933): photosynthetic reaction center L subunit [K08928]
pufA (Mex_1p2932): light-harvesting complex 1 alpha chain [K08926]
pufB (Mex_1p2931): light-harvesting complex 1 beta chain [K08927]
puhA (Mex_1p5267): photosynthetic reaction center subunit H [K13991]
petA (Mex_1p2509): Ubiquinol-cytochrome c reductase complex, iron-sulfur subunit (Rieske iron-sulfur protein) [K00411; EC 7.1.1.8]
petB (Mex_1p2510): Ubiquinol-cytochrome c reductase complex, cytochrome b subunit [K00412]
petC (Mex_1p2511): Ubiquinol-cytochrome c reductase complex, cytochrome c1 subunit [K00413]
Mex_1p0234: Putative cytochrome c, class I [K08738]
Mex_1p0244: cytochrome c family protein [K08738]
cycA (Mex_1p0695): Cytochrome c2 precursor [K08738]
Mex_1p3046: Cytochrome c, class I [K08738]
Mex_2p1128: Cytochrome c family protein [K08738]
cydA (Mex_1p1160): cytochrome d terminal oxidase, polypeptide subunit I [K00425; EC 7.1.1.7]
Mex_1p1952: Putative cytochrome bd-quinol oxidase subunit I [K00425; EC 7.1.1.7]
Mex_1p4206: putative cytochrome bd-quinol oxidase subunit I (QxtA-like) [K00425; EC 7.1.1.7]
Mex_2p1123: putative cytochrome bd-quinol oxidase subunit I (QxtA-like) [K00425; EC 7.1.1.7]
qxtB (Mex_1p0527): Cytochrome bd ubiquinol oxidase, subunit II [K00426; EC 7.1.1.7]
cydB (Mex_1p1161): cytochrome d terminal oxidase, polypeptide subunit II [K00426; EC 7.1.1.7]
qxtB (Mex_1p4205): cytochrome bd-quinol oxidase subunit II [K00426; EC 7.1.1.7]
qxtB (Mex_2p1122): cytochrome bd-quinol oxidase subunit II [K00426; EC 7.1.1.7]
Mex_1p1162: Cyd operon protein YbgT precursor [K00424; EC 7.1.1.7]
Mex_1p2661: conserved hypothetical protein [K12340]
Mex_1p5145: putative type I secretion outer membrane protein, TolC precursor [K12340]
Mex_1p1790: putative polysaccharide export protein [K01991]
Mex_1p2502: putative capsule polysaccharide export outer membrane protein [K01991]
Mex_1p3692: putative capsule polysaccharide export outer membrane protein [K01991]
Mex_1p4522: putative OMA family outer membrane saccharide export protein [K01991]
Mex_1p4929: phosphotyrosine protein phosphatase [K25307; EC 3.1.3.48]
Mex_1p1791: putative succinoglycan biosynthesis transport protein exoP [K16692; EC 2.7.10.3]
Mex_1p5069: putative UDP-N-acetyl-D-mannosaminuronic acid dehydrogenase [K02472; EC 1.1.1.336]
Mex_1p4130: putative FecR, iron siderophore sensor protein [K07165]
Mex_1p1800: putative sensor and regulator, histidine kinase and CheY-like receiver domains [K20975; EC 2.7.13.3]

Compounds on the reference map, across all species
Oxygen; Orthophosphate; L-Glutamate; D-Glucose; Manganese; Oxaloacetate; Zinc cation; Succinate; L-Aspartate; L-Glutamine; Copper; Nitrite; D-Glucose 6-phosphate; Fumarate; (S)-Malate; Citrate; Acetoacetate; Potassium cation; Nitrate; Hydrogen; Nickel; Magnesium cation; Ubiquinone; L-Noradrenaline; Nitrogen; L-Adrenaline; Menaquinone; L-Fucose; Trimethylamine N-oxide; Bacitracin; Tetrathionate; (3R)-3-Hydroxydodecanoyl-[acyl-carrier protein]; 2-Demethylmenaquinone; Fe-enterobactin; Vancomycin; Lead; Polymyxin B; N-(3-(S)-Hydroxybutyryl)homoserine lactone; 3-Hydroxy-palmitic acid methyl ester; Ramoplanin A2; Colistin sulfate; Fe3+; AI-2; 3',5'-Cyclic diGMP; CAI-1; 12-Methyltetradecanoic acid; cis-11-Methyl-2-dodecenoic acid; AIP-1; CSP; CSP; AIP-2; AIP-3; AIP-4; AgrD1 peptide
